# Novobiocin biosynthesis - Methylobacterium sp. CLZ
KEGG pathway mecl00401
Organism: Methylobacterium sp. CLZ (Prokaryotes > Bacteria > Alphaproteobacteria > Methylobacterium)
Genes are placed on KEGG's reference pathway by orthology. The organism may not use every step.
Only part of this genome's gene assignments is listed here.
Class: Metabolism > Biosynthesis of other secondary metabolites

## Reactions
L-Tyrosine <=> 3-(4-Hydroxyphenyl)pyruvate. L-Tyrosine + 2-Oxoglutarate <=> 3-(4-Hydroxyphenyl)pyruvate + L-Glutamate (R00734, EC 2.6.1.1, 2.6.1.9). Catalysed by aspartate aminotransferase: CLZ_09250; histidinol-phosphate aminotransferase: CLZ_07640.
Prephenate => 3-(4-Hydroxyphenyl)pyruvate. Prephenate + NAD+ <=> 3-(4-Hydroxyphenyl)pyruvate + CO2 + NADH + H+ (R01728, EC 1.3.1.12). Catalysed by cyclohexadieny/prephenate dehydrogenase: CLZ_07645.
